One subsystem of Path2Models BMID000000142579, a genome-scale metabolic model of Taylorella asinigenitalis 14/45: 6 reactions and 8 genes.
The model assigns no subsystems; reactions are grouped by the KEGG pathway of their KEGG reaction, so a group may be only a fragment of its pathway. Arrows are two-way because the pipeline did not curate directions.

1. Acetyl-CoA:carbon-dioxide ligase (ADP-forming), EC 6.4.1.2
   H(+) + malonyl-CoA(5-) + ADP + phosphate <=> acetyl-CoA(4-) + ATP + bicarbonate  (intracellular)
   Genes: KUM_0378 or KUM_0555 or KUM_1005 or KUM_1006

2. (2S,3R)-3-Hydroxybutane-1,2,3-tricarboxylate hydro-lyase, EC 4.2.1.99
   (2S,3R)-3-hydroxybutane-1,2,3-tricarboxylate <=> (Z)-but-2-ene-1,2,3-tricarboxylate + H2O  (intracellular)
   Genes: KUM_0364

3. Propionyladenylate:CoA propionyltransferase, EC 6.2.1.1, 6.2.1.17
   H(+) + AMP + propionyl-CoA(4-) <=> CoA + propanoyl-AMP(1-)  (intracellular)
   Genes: KUM_0396

4. ATP:propanoate adenylyltransferase, EC 2.8.3.1, 6.2.1.1, 6.2.1.17
   H(+) + ATP + propionate <=> diphosphate(3-) + propanoyl-AMP(1-)  (intracellular)
   Genes: KUM_0396

5. Succinate:CoA ligase (ADP-forming), EC 6.2.1.4, 6.2.1.5
   ADP + phosphate + succinyl-CoA(5-) <=> CoA + succinate(2-) + ATP  (intracellular)
   Genes: KUM_0810 or KUM_0811

6. Succinate:CoA ligase (GDP-forming), EC 6.2.1.4
   H(+) + CoA + succinate(2-) + GTP <=> GDP(2-) + phosphate + succinyl-CoA(5-)  (intracellular)
   Genes: KUM_0810 or KUM_0811

Genes: KUM_0810, KUM_0811, KUM_0378, KUM_0555, KUM_1005, KUM_1006, KUM_0364, KUM_0396

Subsystem: Propanoate metabolism